# Microbial metabolism in diverse environments - Leisingera caerulea (part 2 of 2)
KEGG pathway lcae01120
Organism: Leisingera caerulea (Prokaryotes > Bacteria > Alphaproteobacteria > Leisingera)
Derived from the reference map by orthology, which does not show that the pathway is active here.

Further reactions
* Sulfate <=> Adenylyl sulfate. ATP + Sulfate <=> Diphosphate + Adenylyl sulfate (R00529, EC 2.7.7.4). Catalysed by sulfate adenylyltransferase: K3721_04725.
* 3'-Phosphoadenylyl sulfate <=> Sulfite. Thioredoxin + 3'-Phosphoadenylyl sulfate <=> Thioredoxin disulfide + Sulfite + Adenosine 3',5'-bisphosphate (R02021, EC 1.8.4.8). Catalysed by phosphoadenosine phosphosulfate reductase: K3721_10725.
* Sulfite <=> Hydrogen sulfide. Hydrogen sulfide + 3 NADP+ + 3 H2O <=> Sulfite + 3 NADPH + 3 H+ (R00858, EC 1.8.1.2). Catalysed by sulfite reductase (NADPH) hemoprotein beta-component: K3721_10720.
* 2-Oxo-2,3-dihydrofuran-5-acetate <=> 3-Oxoadipate. 2-Oxo-2,3-dihydrofuran-5-acetate + H2O <=> 3-Oxoadipate (R02991, EC 3.1.1.24). Catalysed by 3-oxoadipate enol-lactonase: pcaD (K3721_02345).
* Thiosulfate <=> Sulfate. Thiosulfate + 5 H2O + 8 Ferricytochrome c <=> 2 Sulfate + 8 Ferrocytochrome c + 10 H+ (R10151). Catalysed by L-cysteine S-thiosulfotransferase: soxA (K3721_06910); L-cysteine S-thiosulfotransferase: soxX (K3721_06895); S-sulfosulfanyl-L-cysteine sulfohydrolase: soxB (K3721_06915); sulfane dehydrogenase subunit SoxC: soxC (K3721_04585), soxC (K3721_06920); sulfur-oxidizing protein SoxY: soxY (K3721_06900); sulfur-oxidizing protein SoxZ: soxZ (K3721_06905); S-disulfanyl-L-cysteine oxidoreductase SoxD: K3721_04580, K3721_06925.
* (Z)-But-2-ene-1,2,3-tricarboxylate <=> (2S,3R)-3-Hydroxybutane-1,2,3-tricarboxylate. (2S,3R)-3-Hydroxybutane-1,2,3-tricarboxylate <=> (Z)-But-2-ene-1,2,3-tricarboxylate + H2O (R04425, EC 4.2.1.99). Catalysed by aconitate hydratase 2 / 2-methylisocitrate dehydratase: K3721_20640; aconitate hydratase A / 2-methylisocitrate dehydratase: acnA.
* Acetaldehyde <=> Acetate. Acetaldehyde + NAD+ + H2O <=> Acetate + NADH + H+ (R00710, EC 1.2.1.3). Catalysed by aldehyde dehydrogenase (NAD+): K3721_00090, K3721_00135, K3721_09850, K3721_16775, K3721_19895, K3721_20010.
* Acetaldehyde <=> Acetate. Acetaldehyde + NADP+ + H2O <=> Acetate + NADPH + H+ (R00711, EC 1.2.1.-). Catalysed by aldehyde dehydrogenase: K3721_14540.
* Glycolate <=> Glyoxylate. Glycolate + NADP+ <=> Glyoxylate + NADPH + H+ (R00465, EC 1.1.1.79). Catalysed by glyoxylate/hydroxypyruvate reductase: K3721_13265, K3721_15070.
* Glycolate <=> Glyoxylate. Glycolate + Oxygen <=> Glyoxylate + Hydrogen peroxide (R00475, EC 1.1.3.15). Catalysed by glycolate dehydrogenase FAD-linked subunit: K3721_01555; glycolate dehydrogenase FAD-binding subunit: K3721_01560; glycolate dehydrogenase iron-sulfur subunit: glcF (K3721_01565).
* Glycolate <=> Glyoxylate. Glycolate + Acceptor <=> Glyoxylate + Reduced acceptor (R00476, EC 1.1.99.14). Catalysed by glycolate dehydrogenase FAD-linked subunit: K3721_01555; glycolate dehydrogenase FAD-binding subunit: K3721_01560; glycolate dehydrogenase iron-sulfur subunit: glcF.
* Glycolate <=> Glyoxylate. Glycolate + NAD+ <=> Glyoxylate + NADH + H+ (R00717, EC 1.1.1.26). Catalysed by glyoxylate reductase: K3721_03945.
* Fumarate + Acetoacetate <=> 4-Fumarylacetoacetate. Acetoacetate + Fumarate <=> 4-Fumarylacetoacetate + H2O (R01364, EC 3.7.1.2). Catalysed by fumarylacetoacetase: fahA (K3721_00590).
* (S)-Malate <=> Glyoxylate. (S)-Malate + CoA <=> Acetyl-CoA + H2O + Glyoxylate (R00472, EC 2.3.3.9). Catalysed by malate synthase: K3721_11365.
* Pyruvate <=> Phosphoenolpyruvate. ATP + Pyruvate <=> ADP + Phosphoenolpyruvate (R00200, EC 2.7.1.40). Catalysed by pyruvate kinase: pyk (K3721_02550).
* Phosphoenolpyruvate <=> Enolpyruvoyl-2-diphospho-5'-guanosine. Phosphoenolpyruvate + GTP <=> Enolpyruvoyl-2-diphospho-5'-guanosine + Diphosphate (R12646, EC 2.7.7.105). Catalysed by 2-phospho-L-lactate/phosphoenolpyruvate guanylyltransferase: cofC.
* Enolpyruvoyl-2-diphospho-5'-guanosine + 7,8-Didemethyl-8-hydroxy-5-deazariboflavin <=> Dehydro coenzyme F420-0. Enolpyruvoyl-2-diphospho-5'-guanosine + 7,8-Didemethyl-8-hydroxy-5-deazariboflavin <=> GMP + Dehydro coenzyme F420-0 (R12648, EC 2.7.8.28). Catalysed by LPPG:FO 2-phospho-L-lactate transferase: cofD.
* Pyruvate <=> Acetyl-CoA. Pyruvate + CoA + NAD+ <=> Acetyl-CoA + CO2 + NADH + H+ (R00209, EC 1.2.1.104). Catalysed by pyruvate dehydrogenase E1 component subunit alpha: pdhA (K3721_07855); pyruvate dehydrogenase E1 component subunit beta: K3721_07850; pyruvate dehydrogenase E1 component: K3721_19745; dihydrolipoyl dehydrogenase: lpdA (K3721_03375), lpdA (K3721_07945), lpdA (K3721_13755), lpdA (K3721_20465); pyruvate dehydrogenase E2 component (dihydrolipoyllysine-residue acetyltransferase): K3721_07840, K3721_21910.
* Pyruvate + Succinate semialdehyde <=> 2,4-Dihydroxyhept-2-enedioate. Succinate semialdehyde + Pyruvate <=> 2,4-Dihydroxyhept-2-enedioate (R01647, EC 4.1.2.52). Catalysed by 4-hydroxy-2-oxoheptanedioate aldolase: K3721_16385.
* Succinate semialdehyde <=> Succinate. Succinate semialdehyde + NAD+ + H2O <=> Succinate + NADH + H+ (R00713, EC 1.2.1.16). Catalysed by succinate-semialdehyde dehydrogenase / glutarate-semialdehyde dehydrogenase: K3721_01590.
* Succinate semialdehyde <=> Succinate. Succinate semialdehyde + NADP+ + H2O <=> Succinate + NADPH + H+ (R00714, EC 1.2.1.16, 1.2.1.79). Catalysed by succinate-semialdehyde dehydrogenase / glutarate-semialdehyde dehydrogenase: K3721_01590.
* (S)-3-Hydroxybutanoyl-CoA <=> Acetoacetyl-CoA. (S)-3-Hydroxybutanoyl-CoA + NADP+ <=> Acetoacetyl-CoA + NADPH + H+ (R01976, EC 1.1.1.157). Catalysed by 3-hydroxybutyryl-CoA dehydrogenase: K3721_01025.
* Oxaloacetate + Glycine <=> Glyoxylate + L-Aspartate. Glycine + Oxaloacetate <=> Glyoxylate + L-Aspartate (R00373, EC 2.6.1.35). Catalysed by glycine---oxaloacetate transaminase: K3721_21110.
* L-Glutamate <=> L-Glutamine. 2 L-Glutamate + NADP+ <=> L-Glutamine + 2-Oxoglutarate + NADPH + H+ (R00114, EC 1.4.1.13). Catalysed by glutamate synthase (NADPH) large chain: gltB; glutamate synthase (NADPH) small chain: K3721_17845.
* L-Glutamate <=> 2-Oxoglutarate. L-Glutamate + NAD+ + H2O <=> 2-Oxoglutarate + Ammonia + NADH + H+ (R00243, EC 1.4.1.3). Catalysed by glutamate dehydrogenase (NAD(P)+): K3721_12195, K3721_15815.
* 2-Oxoglutarate <=> Succinyl-CoA. 2-Oxoglutarate + CoA + NAD+ <=> Succinyl-CoA + CO2 + NADH + H+ (R08549, EC 1.2.1.105). Catalysed by 2-oxoglutarate dehydrogenase E1 component: K3721_03400; dihydrolipoyl dehydrogenase: lpdA; 2-oxoglutarate dehydrogenase E2 component (dihydrolipoamide succinyltransferase): odhB (K3721_03395).
* 4-Aminobutanoate <=> Succinate semialdehyde. 4-Aminobutanoate + Pyruvate <=> Succinate semialdehyde + L-Alanine (R10178, EC 2.6.1.96). Catalysed by 4-aminobutyrate---pyruvate transaminase: K3721_11655.
* L-Glutamate <=> L-Glutamyl-tRNA(Glu). tRNA(Glu) + L-Glutamate + ATP <=> L-Glutamyl-tRNA(Glu) + Diphosphate + AMP (R05578, EC 6.1.1.17). Catalysed by glutamyl-tRNA synthetase: gltX (K3721_08170), gltX (K3721_14970).
* (S)-4-Amino-5-oxopentanoate <=> 5-Aminolevulinate. 5-Aminolevulinate <=> (S)-4-Amino-5-oxopentanoate (R02272, EC 5.4.3.8). Catalysed by glutamate-1-semialdehyde 2,1-aminomutase: K3721_03855.
* 5-Aminolevulinate <=> Porphobilinogen. 2 5-Aminolevulinate <=> Porphobilinogen + 2 H2O (R00036, EC 4.2.1.24). Catalysed by porphobilinogen synthase: hemB (K3721_09025).
* Porphobilinogen <=> Hydroxymethylbilane. 4 Porphobilinogen + H2O <=> Hydroxymethylbilane + 4 Ammonia (R00084, EC 2.5.1.61). Catalysed by hydroxymethylbilane synthase: hemC (K3721_02940).
* Hydroxymethylbilane <=> Uroporphyrinogen III. Hydroxymethylbilane <=> Uroporphyrinogen III + H2O (R03165, EC 4.2.1.75). Catalysed by uroporphyrinogen-III synthase: K3721_17810.
* Uroporphyrinogen III <=> Precorrin 2. 2 S-Adenosyl-L-methionine + Uroporphyrinogen III <=> 2 S-Adenosyl-L-homocysteine + Precorrin 2 (R03194, EC 2.1.1.107). Catalysed by uroporphyrin-III C-methyltransferase: cobA (K3721_10710), cobA (K3721_12545).
* 3-Phospho-D-glycerate <=> 3-Phosphonooxypyruvate. 3-Phospho-D-glycerate + NAD+ <=> 3-Phosphonooxypyruvate + NADH + H+ (R01513, EC 1.1.1.95). Catalysed by D-3-phosphoglycerate dehydrogenase / 2-oxoglutarate reductase: serA (K3721_18575).
* D-Ribose 5-phosphate <=> 5-Phospho-alpha-D-ribose 1-diphosphate. ATP + D-Ribose 5-phosphate <=> AMP + 5-Phospho-alpha-D-ribose 1-diphosphate (R01049, EC 2.7.6.1). Catalysed by ribose-phosphate pyrophosphokinase: K3721_04560, K3721_14080.
* D-Lysine <=> 6-Amino-2-oxohexanoate. D-Lysine + 2-Oxo acid <=> 6-Amino-2-oxohexanoate + D-Amino acid (R02851, EC 2.6.1.21). Catalysed by D-alanine transaminase: K3721_02510.
* L-Serine <=> O-Acetyl-L-serine. L-Serine + Acetyl-CoA <=> O-Acetyl-L-serine + CoA (R00586, EC 2.3.1.30). Catalysed by serine O-acetyltransferase: cysE (K3721_07775).
* Hydrogen sulfide + O-Acetyl-L-serine <=> Acetate + L-Cysteine. O-Acetyl-L-serine + Hydrogen sulfide <=> L-Cysteine + Acetate (R00897, EC 2.5.1.47). Catalysed by cysteine synthase: K3721_07780.
* L-Serine <=> 5,10-Methylenetetrahydromethanopterin. L-Serine + 5,6,7,8-Tetrahydromethanopterin <=> 5,10-Methylenetetrahydromethanopterin + Glycine + H2O (R09099, EC 2.1.2.1). Catalysed by glycine hydroxymethyltransferase: K3721_01460, K3721_06585, K3721_16150.
* 2-Phospho-D-glycerate <=> 3-Phospho-D-glycerate (R01518, EC 5.4.2.12). Catalysed by 2,3-bisphosphoglycerate-independent phosphoglycerate mutase: gpmI (K3721_16570).
* alpha-D-Glucose 6-phosphate <=> beta-D-Fructose 6-phosphate (R02740, EC 5.3.1.9). Catalysed by glucose-6-phosphate isomerase: pgi.
* Homogentisate <=> 4-Maleylacetoacetate. Homogentisate + Oxygen <=> 4-Maleylacetoacetate (R02519, EC 1.13.11.5). Catalysed by homogentisate 1,2-dioxygenase: hmgA (K3721_00595).
* 4-Maleylacetoacetate <=> 4-Fumarylacetoacetate (R03181, EC 5.2.1.2). Catalysed by maleylacetoacetate isomerase: maiA (K3721_00565).
* 3-Fumarylpyruvate <=> Fumarate + Pyruvate. 3-Fumarylpyruvate + H2O <=> Fumarate + Pyruvate (R01085, EC 3.7.1.20). Catalysed by fumarylpyruvate hydrolase: K3721_18125.
* 4-Hydroxybenzoate <=> Phenol. 4-Hydroxybenzoate <=> Phenol + CO2 (R01238, EC 4.1.1.61). Catalysed by flavin prenyltransferase: K3721_21780.
* 3,4-Dihydroxybenzoate <=> 3-Carboxy-cis,cis-muconate. 3,4-Dihydroxybenzoate + Oxygen <=> 3-Carboxy-cis,cis-muconate (R01631, EC 1.13.11.3). Catalysed by protocatechuate 3,4-dioxygenase, alpha subunit: pcaG (K3721_13650); protocatechuate 3,4-dioxygenase, beta subunit: pcaH (K3721_13645).
* Formate <=> CO2. Formate + NAD+ <=> H+ + CO2 + NADH (R00519, EC 1.17.1.9). Catalysed by formate dehydrogenase major subunit: fdhF (K3721_00495); formate dehydrogenase beta subunit: K3721_00490.
* 4-Hydroxybenzoate <=> 3,4-Dihydroxybenzoate. 4-Hydroxybenzoate + Oxygen + NADPH + H+ <=> 3,4-Dihydroxybenzoate + NADP+ + H2O (R01298, EC 1.14.13.2). Catalysed by p-hydroxybenzoate 3-monooxygenase: pobA (K3721_02965).
* Methylamine <=> Formaldehyde. Methylamine + H2O + 2 Amicyanin <=> Formaldehyde + Ammonia + 2 Reduced amicyanin + 2 H+ (R00606, EC 1.4.9.1). Catalysed by quinohemoprotein amine dehydrogenase: peaA (K3721_19810).
* S-(Hydroxymethyl)glutathione <=> S-Formylglutathione. S-(Hydroxymethyl)glutathione + NAD+ <=> S-Formylglutathione + NADH + H+ (R06983, EC 1.1.1.284). Catalysed by S-(hydroxymethyl)glutathione dehydrogenase / alcohol dehydrogenase: K3721_13670.
* S-Formylglutathione <=> Formate. S-Formylglutathione + H2O <=> Formate + Glutathione (R00527, EC 3.1.2.12). Catalysed by S-formylglutathione hydrolase: fghA (K3721_16470).
* Methylamine <=> N-Methyl-L-glutamate. Methylamine + L-Glutamate <=> Ammonia + N-Methyl-L-glutamate (R01586, EC 2.1.1.21). Catalysed by methylamine---glutamate N-methyltransferase subunit A: K3721_16235; methylamine---glutamate N-methyltransferase subunit B: K3721_16230; methylamine---glutamate N-methyltransferase subunit C: K3721_16225.
* N-Methyl-L-glutamate <=> Formaldehyde. N-Methyl-L-glutamate + Acceptor + H2O <=> L-Glutamate + Formaldehyde + Reduced acceptor (R00609, EC 1.5.99.5). Catalysed by methylglutamate dehydrogenase subunit A: K3721_12190, K3721_16345; methylglutamate dehydrogenase subunit B: K3721_12185, K3721_16340; methylglutamate dehydrogenase subunit C: K3721_12180, K3721_16335; methylglutamate dehydrogenase subunit D: K3721_12175, K3721_16330.
* L-Aspartate 4-semialdehyde <=> (2S,4S)-4-Hydroxy-2,3,4,5-tetrahydrodipicolinate. L-Aspartate 4-semialdehyde + Pyruvate <=> (2S,4S)-4-Hydroxy-2,3,4,5-tetrahydrodipicolinate + H2O (R10147, EC 4.3.3.7). Catalysed by 4-hydroxy-tetrahydrodipicolinate synthase: dapA (K3721_01990), K3721_20035.
* 5-Hydroxyectoine <=> (2S,3S)-2-Acetamido-3-hydroxy-4-aminobutyrate. 5-Hydroxyectoine + H2O <=> (2S,3S)-2-Acetamido-3-hydroxy-4-aminobutyrate (R13638, EC 3.5.4.44). Catalysed by ectoine hydrolase: doeA.
* (2S,3S)-2-Acetamido-3-hydroxy-4-aminobutyrate <=> 4-Amino-L-allothreonine. (2S,3S)-2-Acetamido-3-hydroxy-4-aminobutyrate + H2O <=> 4-Amino-L-allothreonine + Acetate (R13639, EC 3.5.1.125). Catalysed by N2-acetyl-L-2,4-diaminobutanoate deacetylase: doeB.
* 2-Oxohept-3-enedioate <=> 2,4-Dihydroxyhept-2-enedioate. 2-Oxohept-3-enedioate + H2O <=> 2,4-Dihydroxyhept-2-enedioate (R04132, EC 4.2.1.-). Catalysed by 2-oxo-hept-3-ene-1,7-dioate hydratase: hpaH (K3721_16380).
* 3-Hydroxypimeloyl-CoA <=> 3-Oxopimeloyl-CoA. 3-Hydroxypimeloyl-CoA + NAD+ <=> 3-Oxopimeloyl-CoA + NADH + H+ (R05305, EC 1.1.1.35). Catalysed by 3-hydroxyacyl-CoA dehydrogenase / enoyl-CoA hydratase / 3-hydroxybutyryl-CoA epimerase: K3721_06675; 3-hydroxyacyl-CoA dehydrogenase: K3721_03745.
* 3-Oxopimeloyl-CoA <=> Glutaryl-CoA. 3-Oxopimeloyl-CoA + CoA <=> Glutaryl-CoA + Acetyl-CoA (R05586, EC 2.3.1.16). Catalysed by acetyl-CoA acyltransferase: K3721_04190.
* Dimethylamine <=> Methylamine. Dimethylamine + H2O + Electron-transferring flavoprotein <=> Methylamine + Formaldehyde + Reduced electron-transferring flavoprotein (R01588, EC 1.5.8.1). Catalysed by dimethylamine/trimethylamine dehydrogenase: K3721_20240, K3721_20805.
* Trimethylamine <=> Dimethylamine. Trimethylamine + H2O + Electron-transferring flavoprotein <=> Dimethylamine + Formaldehyde + Reduced electron-transferring flavoprotein (R02511, EC 1.5.8.2). Catalysed by dimethylamine/trimethylamine dehydrogenase: K3721_20240, K3721_20805.
* Xanthine <=> Urate. Xanthine + NAD+ + H2O <=> Urate + NADH + H+ (R02103, EC 1.17.1.4). Catalysed by xanthine dehydrogenase small subunit: xdhA (K3721_04055), xdhA (K3721_21050); xanthine dehydrogenase large subunit: xdhB (K3721_04050), xdhB (K3721_21045).
* 5-Hydroxyisourate <=> 5-Hydroxy-2-oxo-4-ureido-2,5-dihydro-1H-imidazole-5-carboxylate. 5-Hydroxyisourate + H2O <=> 5-Hydroxy-2-oxo-4-ureido-2,5-dihydro-1H-imidazole-5-carboxylate (R06601, EC 3.5.2.17). Catalysed by 5-hydroxyisourate hydrolase: uraH (K3721_21075).
* (S)-Allantoin <=> Allantoate. (S)-Allantoin + H2O <=> Allantoate (R02425, EC 3.5.2.5). Catalysed by allantoinase: puuE (K3721_21080).
* Ammonia <=> L-Glutamine. ATP + L-Glutamate + Ammonia <=> ADP + Orthophosphate + L-Glutamine (R00253, EC 6.3.1.2). Catalysed by glutamine synthetase: K3721_03705, K3721_03810, K3721_06365, K3721_06375, glnA (K3721_07530), K3721_13280, glnT (K3721_16220).
* (S)-Ureidoglycine <=> (S)-Ureidoglycolate. (S)-Ureidoglycine + H2O <=> (S)-Ureidoglycolate + Ammonia (R05554, EC 3.5.3.26). Catalysed by (S)-ureidoglycine aminohydrolase: K3721_21120.
* (S)-Allantoin <=> (R)(-)-Allantoin (R03925, EC 5.1.99.3). Catalysed by allantoin racemase: K3721_15765.
* Acrylic acid <=> Acrylamide. Acrylic acid + Ammonia <=> Acrylamide + H2O (R05551, EC 3.5.1.4). Catalysed by amidase: K3721_06595, K3721_11835.
* Acrylamide <=> Acrylonitrile. Acrylamide <=> Acrylonitrile + H2O (R05379, EC 4.2.1.84). Catalysed by nitrile hydratase subunit alpha: nthA (K3721_05250); nitrile hydratase subunit beta: nthB (K3721_05255).
* 3'-Phosphoadenylyl sulfate <=> Adenylyl sulfate. 3'-Phosphoadenylyl sulfate + H2O <=> Adenylyl sulfate + Orthophosphate (R00508, EC 3.1.3.7). Catalysed by 3'(2'), 5'-bisphosphate nucleotidase: cysQ (K3721_17310).
* Sulfite <=> Sulfate. Sulfite + Quinone + H2O <=> Sulfate + Hydroquinone (R11487, EC 1.8.5.6). Catalysed by sulfite dehydrogenase (quinone) subunit SoeA: K3721_02015; sulfite dehydrogenase (quinone) subunit SoeB: K3721_02010; sulfite dehydrogenase (quinone) subunit SoeC: K3721_02005.
* O-Succinyl-L-homoserine + Hydrogen sulfide <=> L-Homocysteine + Succinate (R01288, EC 2.5.1.-). Catalysed by O-succinylhomoserine sulfhydrylase: metZ (K3721_05445).
* Methanethiol <=> Hydrogen sulfide. Methanethiol + Oxygen + H2O <=> Hydrogen sulfide + Formaldehyde + Hydrogen peroxide (R01851, EC 1.8.3.4). Catalysed by methanethiol oxidase: K3721_10880.
* Anthranilate <=> Anthraniloyl-CoA. ATP + Anthranilate + CoA <=> AMP + Diphosphate + Anthraniloyl-CoA (R00982, EC 6.2.1.32). Catalysed by 2-aminobenzoate-CoA ligase: K3721_05510.
* Anthraniloyl-CoA <=> 2-Amino-5-oxocyclohex-1-enecarbonyl-CoA. Anthraniloyl-CoA + Oxygen + 2 NADH + 2 H+ <=> 2-Amino-5-oxocyclohex-1-enecarbonyl-CoA + H2O + 2 NAD+ (R03998, EC 1.14.13.40). Catalysed by anthraniloyl-CoA monooxygenase: K3721_05485.
* Anthraniloyl-CoA <=> 2-Amino-5-oxocyclohex-1-enecarbonyl-CoA. Anthraniloyl-CoA + Oxygen + 2 NADPH + 2 H+ <=> 2-Amino-5-oxocyclohex-1-enecarbonyl-CoA + H2O + 2 NADP+ (R03999, EC 1.14.13.40). Catalysed by anthraniloyl-CoA monooxygenase: K3721_05485.
* Thiosulfate <=> Sulfite. Thiosulfate + Cyanide ion <=> Sulfite + Thiocyanate (R01931, EC 2.8.1.1). Catalysed by thiosulfate/3-mercaptopyruvate sulfurtransferase: sseA (K3721_01735).
* D-Glucose 1-phosphate <=> UDP-glucose. UTP + D-Glucose 1-phosphate <=> Diphosphate + UDP-glucose (R00289, EC 2.7.7.9). Catalysed by UTP--glucose-1-phosphate uridylyltransferase: galU (K3721_17300).
* UDP-glucose <=> UDP-glucuronate. UDP-glucose + H2O + 2 NAD+ <=> UDP-glucuronate + 2 NADH + 2 H+ (R00286, EC 1.1.1.22). Catalysed by UDPglucose 6-dehydrogenase: K3721_21425.
* O-Phospho-L-serine <=> L-Serine. O-Phospho-L-serine + H2O <=> L-Serine + Orthophosphate (R00582, EC 3.1.3.3). Catalysed by phosphoserine phosphatase: serB (K3721_18565).
* Ethanol <=> Acetaldehyde. Ethanol + NAD+ <=> Acetaldehyde + NADH + H+ (R00754, EC 1.1.1.1). Catalysed by S-(hydroxymethyl)glutathione dehydrogenase / alcohol dehydrogenase: K3721_13670; alcohol dehydrogenase, propanol-preferring: K3721_21975.
* D-Fructose 1-phosphate <=> Glycerone phosphate. D-Fructose 1-phosphate <=> Glycerone phosphate + D-Glyceraldehyde (R02568, EC 4.1.2.13). Catalysed by fructose-bisphosphate aldolase, class I: K3721_05215.
* beta-D-Glucose <=> beta-D-Glucose 6-phosphate. ATP + beta-D-Glucose <=> ADP + beta-D-Glucose 6-phosphate (R01600, EC 2.7.1.2). Catalysed by glucokinase: K3721_19550.
* alpha-D-Glucose <=> alpha-D-Glucose 6-phosphate. ATP + alpha-D-Glucose <=> ADP + alpha-D-Glucose 6-phosphate (R01786, EC 2.7.1.2). Catalysed by glucokinase: K3721_19550.
* D-Glucose 1-phosphate <=> alpha-D-Glucose 6-phosphate (R00959, EC 5.4.2.2). Catalysed by phosphomannomutase / phosphoglucomutase: K3721_04955.
* Benzoyl phosphate <=> Benzoate. Benzoyl phosphate + H2O <=> Benzoate + Orthophosphate (R01421, EC 3.6.1.7). Catalysed by acylphosphatase: K3721_09690.
* Pyridoxamine <=> Pyridoxal. Pyridoxamine + H2O + Oxygen <=> Pyridoxal + Ammonia + Hydrogen peroxide (R01710, EC 1.4.3.5). Catalysed by pyridoxamine 5'-phosphate oxidase: pdxH (K3721_08245).
* Pyridoxine <=> Pyridoxal. Pyridoxine + Oxygen <=> Pyridoxal + Hydrogen peroxide (R01711, EC 1.4.3.5). Catalysed by pyridoxamine 5'-phosphate oxidase: pdxH.
* O-Phospho-L-homoserine <=> L-Threonine. O-Phospho-L-homoserine + H2O <=> L-Threonine + Orthophosphate (R01466, EC 4.2.3.1). Catalysed by threonine synthase: thrC (K3721_12880).
* L-Threonine <=> Glycine. L-Threonine <=> Glycine + Acetaldehyde (R00751, EC 4.1.2.48). Catalysed by threonine aldolase: ltaE (K3721_02715), K3721_04595.
* L-Homoserine <=> L-Aspartate 4-semialdehyde. L-Homoserine + NAD+ <=> L-Aspartate 4-semialdehyde + NADH + H+ (R01773, EC 1.1.1.3). Catalysed by homoserine dehydrogenase: K3721_12265.
* L-Homoserine <=> L-Aspartate 4-semialdehyde. L-Homoserine + NADP+ <=> L-Aspartate 4-semialdehyde + NADPH + H+ (R01775, EC 1.1.1.3). Catalysed by homoserine dehydrogenase: K3721_12265.
* L-Homoserine <=> O-Succinyl-L-homoserine. Succinyl-CoA + L-Homoserine <=> CoA + O-Succinyl-L-homoserine (R01777, EC 2.3.1.46). Catalysed by homoserine O-succinyltransferase/O-acetyltransferase: metA (K3721_09200).
* (4R,7R)-4-Isopropenyl-7-methyl-2-oxo-oxepanone <=> (3R)-6-Hydroxy-3-isopropenyl-heptanoate. (4R,7R)-4-Isopropenyl-7-methyl-2-oxo-oxepanone + H2O <=> (3R)-6-Hydroxy-3-isopropenyl-heptanoate (R06390, EC 3.1.1.83). Catalysed by epsilon-lactone hydrolase: K3721_15130.
* Trimethylamine N-oxide <=> Dimethylamine. Trimethylamine N-oxide <=> Dimethylamine + Formaldehyde (R02512, EC 4.1.2.32). Catalysed by trimethylamine-oxide aldolase: tdm (K3721_16200).
* epsilon-Caprolactone <=> 6-Hydroxyhexanoic acid. epsilon-Caprolactone + H2O <=> 6-Hydroxyhexanoic acid (R03751, EC 3.1.1.83). Catalysed by epsilon-lactone hydrolase: K3721_15130.
* N-Succinyl-LL-2,6-diaminoheptanedioate <=> LL-2,6-Diaminoheptanedioate. N-Succinyl-LL-2,6-diaminoheptanedioate + H2O <=> Succinate + LL-2,6-Diaminoheptanedioate (R02734, EC 3.5.1.18). Catalysed by succinyl-diaminopimelate desuccinylase: dapE (K3721_18475).
* LL-2,6-Diaminoheptanedioate <=> meso-2,6-Diaminoheptanedioate (R02735, EC 5.1.1.7). Catalysed by diaminopimelate epimerase: dapF (K3721_18115).
* meso-2,6-Diaminoheptanedioate <=> L-Lysine. meso-2,6-Diaminoheptanedioate <=> L-Lysine + CO2 (R00451, EC 4.1.1.20). Catalysed by diaminopimelate decarboxylase: lysA (K3721_03335), K3721_14560.
* L-Fuculose 1-phosphate <=> (S)-Lactaldehyde + Glycerone phosphate. L-Fuculose 1-phosphate <=> Glycerone phosphate + (S)-Lactaldehyde (R02262, EC 4.1.2.17). Catalysed by L-fuculose-phosphate aldolase: K3721_08465.
* 2-Carboxy-2,5-dihydro-5-oxofuran-2-acetate <=> 3-Carboxy-cis,cis-muconate (R03307, EC 5.5.1.2). Catalysed by 3-carboxy-cis,cis-muconate cycloisomerase: K3721_02335.
* 2-Carboxy-2,5-dihydro-5-oxofuran-2-acetate <=> 2-Oxo-2,3-dihydrofuran-5-acetate. 2-Carboxy-2,5-dihydro-5-oxofuran-2-acetate <=> 2-Oxo-2,3-dihydrofuran-5-acetate + CO2 (R03470, EC 4.1.1.44). Catalysed by 4-carboxymuconolactone decarboxylase: K3721_03900, K3721_11065, pcaC (K3721_13640).
* Geranoyl-CoA <=> 3-(4-Methylpent-3-en-1-yl)pent-2-enedioyl-CoA. ATP + Geranoyl-CoA + HCO3- <=> ADP + Orthophosphate + 3-(4-Methylpent-3-en-1-yl)pent-2-enedioyl-CoA (R03494, EC 6.4.1.5). Catalysed by geranyl-CoA carboxylase alpha subunit: K3721_03675; geranyl-CoA carboxylase beta subunit: K3721_03670.
* 3-Hydroxy-3-(4-methylpent-3-en-1-yl)glutaryl-CoA <=> 7-Methyl-3-oxo-6-octenoyl-CoA. 3-Hydroxy-3-(4-methylpent-3-en-1-yl)glutaryl-CoA <=> 7-Methyl-3-oxo-6-octenoyl-CoA + Acetate (R08090, EC 4.1.3.4). Catalysed by hydroxymethylglutaryl-CoA lyase: K3721_11145.
* 7-Methyl-3-oxo-6-octenoyl-CoA <=> 5-Methylhex-4-enoyl-CoA + Acetyl-CoA. 7-Methyl-3-oxo-6-octenoyl-CoA + CoA <=> 5-Methylhex-4-enoyl-CoA + Acetyl-CoA (R08091, EC 2.3.1.16). Catalysed by acetyl-CoA acyltransferase: K3721_04190.
* (2E)-5-Methylhexa-2,4-dienoyl-CoA <=> 3-Hydroxy-5-methylhex-4-enoyl-CoA. (2E)-5-Methylhexa-2,4-dienoyl-CoA + H2O <=> 3-Hydroxy-5-methylhex-4-enoyl-CoA (R08093, EC 4.2.1.17). Catalysed by 3-hydroxyacyl-CoA dehydrogenase / enoyl-CoA hydratase / 3-hydroxybutyryl-CoA epimerase: K3721_06675.
* 3-Hydroxy-5-methylhex-4-enoyl-CoA <=> 5-Methyl-3-oxo-4-hexenoyl-CoA. 3-Hydroxy-5-methylhex-4-enoyl-CoA + NAD+ <=> 5-Methyl-3-oxo-4-hexenoyl-CoA + NADH + H+ (R08094, EC 1.1.1.35). Catalysed by 3-hydroxyacyl-CoA dehydrogenase / enoyl-CoA hydratase / 3-hydroxybutyryl-CoA epimerase: K3721_06675.
* 5-Methyl-3-oxo-4-hexenoyl-CoA <=> 3-Methylcrotonyl-CoA. 5-Methyl-3-oxo-4-hexenoyl-CoA + CoA <=> 3-Methylcrotonyl-CoA + Acetyl-CoA (R08095, EC 2.3.1.16). Catalysed by acetyl-CoA acyltransferase: K3721_04190.
* O-Phospho-L-serine <=> 3-Phosphonooxypyruvate. O-Phospho-L-serine + 2-Oxoglutarate <=> 3-Phosphonooxypyruvate + L-Glutamate (R04173, EC 2.6.1.52). Catalysed by phosphoserine aminotransferase: K3721_18570.
* 2,3,4,5-Tetrahydrodipicolinate <=> (2S,4S)-4-Hydroxy-2,3,4,5-tetrahydrodipicolinate. 2,3,4,5-Tetrahydrodipicolinate + NAD+ + H2O <=> (2S,4S)-4-Hydroxy-2,3,4,5-tetrahydrodipicolinate + NADH + H+ (R04198, EC 1.17.1.8). Catalysed by 4-hydroxy-tetrahydrodipicolinate reductase: dapB (K3721_00025).
* 2,3,4,5-Tetrahydrodipicolinate <=> (2S,4S)-4-Hydroxy-2,3,4,5-tetrahydrodipicolinate. 2,3,4,5-Tetrahydrodipicolinate + NADP+ + H2O <=> (2S,4S)-4-Hydroxy-2,3,4,5-tetrahydrodipicolinate + NADPH + H+ (R04199, EC 1.17.1.8). Catalysed by 4-hydroxy-tetrahydrodipicolinate reductase: dapB.
* 2,3,4,5-Tetrahydrodipicolinate <=> N-Succinyl-2-L-amino-6-oxoheptanedioate. Succinyl-CoA + 2,3,4,5-Tetrahydrodipicolinate + H2O <=> CoA + N-Succinyl-2-L-amino-6-oxoheptanedioate (R04365, EC 2.3.1.117). Catalysed by 2,3,4,5-tetrahydropyridine-2,6-dicarboxylate N-succinyltransferase: dapD (K3721_18500).
* N-Succinyl-LL-2,6-diaminoheptanedioate <=> N-Succinyl-2-L-amino-6-oxoheptanedioate. N-Succinyl-LL-2,6-diaminoheptanedioate + 2-Oxoglutarate <=> N-Succinyl-2-L-amino-6-oxoheptanedioate + L-Glutamate (R04475, EC 2.6.1.17). Catalysed by acetylornithine/N-succinyldiaminopimelate aminotransferase: K3721_05025.
* Ethanol <=> Acetaldehyde. Ethanol + 2 Ferricytochrome c <=> 2 Ferrocytochrome c + Acetaldehyde + 2 H+ (R05198, EC 1.1.2.8). Catalysed by alcohol dehydrogenase (cytochrome c): K3721_14515.
* 2-Chloroethanol <=> Chloroacetaldehyde. 2-Chloroethanol + 2 Ferricytochrome c <=> Chloroacetaldehyde + 2 Ferrocytochrome c + 2 H+ (R05285, EC 1.1.2.8). Catalysed by alcohol dehydrogenase (cytochrome c): K3721_14515.
* Chloroacetaldehyde <=> Chloroacetic acid. Chloroacetaldehyde + NAD+ + H2O <=> Chloroacetic acid + NADH + H+ (R05286, EC 1.2.1.3). Catalysed by aldehyde dehydrogenase (NAD+): K3721_00090, K3721_00135, K3721_09850, K3721_16775, K3721_19895, K3721_20010.
* Chloroacetic acid <=> Glycolate. Chloroacetic acid + H2O <=> Glycolate + Hydrochloric acid (R05287, EC 3.8.1.2, 3.8.1.3). Catalysed by 2-haloacid dehalogenase: K3721_02365, K3721_16490; haloacetate dehalogenase: K3721_10555.
* trans-3-Chloro-2-propene-1-ol <=> trans-3-Chloroallyl aldehyde. trans-3-Chloro-2-propene-1-ol + NAD+ <=> trans-3-Chloroallyl aldehyde + NADH + H+ (R05233, EC 1.1.1.1). Catalysed by S-(hydroxymethyl)glutathione dehydrogenase / alcohol dehydrogenase: K3721_13670; alcohol dehydrogenase, propanol-preferring: K3721_21975.
* trans-3-Chloroallyl aldehyde <=> trans-3-Chloroacrylic acid. trans-3-Chloroallyl aldehyde + H2O <=> trans-3-Chloroacrylic acid + 2 H+ (R05237, EC 1.2.1.3). Catalysed by aldehyde dehydrogenase (NAD+): K3721_00090, K3721_00135, K3721_09850, K3721_16775, K3721_19895, K3721_20010.
* cis-3-Chloro-2-propene-1-ol <=> cis-3-Chloroallyl aldehyde. cis-3-Chloro-2-propene-1-ol + NAD+ <=> cis-3-Chloroallyl aldehyde + NADH + H+ (R05234, EC 1.1.1.1). Catalysed by S-(hydroxymethyl)glutathione dehydrogenase / alcohol dehydrogenase: K3721_13670; alcohol dehydrogenase, propanol-preferring: K3721_21975.
* cis-3-Chloroallyl aldehyde <=> cis-3-Chloroacrylic acid. cis-3-Chloroallyl aldehyde + H2O <=> cis-3-Chloroacrylic acid + 2 H+ (R05238, EC 1.2.1.3). Catalysed by aldehyde dehydrogenase (NAD+): K3721_00090, K3721_00135, K3721_09850, K3721_16775, K3721_19895, K3721_20010.
* Benzoylacetyl-CoA <=> Benzoyl-CoA. Benzoylacetyl-CoA + CoA <=> Benzoyl-CoA + Acetyl-CoA (R05506, EC 2.3.1.16). Catalysed by acetyl-CoA acyltransferase: K3721_04190.
* 3-(3-Hydroxyphenyl)propanoic acid <=> 3-(2,3-Dihydroxyphenyl)propanoate. 3-(3-Hydroxyphenyl)propanoic acid + Oxygen + NADH + H+ <=> 3-(2,3-Dihydroxyphenyl)propanoate + H2O + NAD+ (R06786, EC 1.14.13.127). Catalysed by 3-(3-hydroxy-phenyl)propionate hydroxylase: K3721_00580.
* Phenylpropanoate <=> cis-3-(Carboxy-ethyl)-3,5-cyclo-hexadiene-1,2-diol. Phenylpropanoate + Oxygen + NADH + H+ <=> cis-3-(Carboxy-ethyl)-3,5-cyclo-hexadiene-1,2-diol + NAD+ (R06782, EC 1.14.12.19). Catalysed by 3-phenylpropionate/trans-cinnamate dioxygenase ferredoxin reductase component: K3721_01810.
* Lactoyl-CoA <=> (S)-Lactate. Lactoyl-CoA + Acetate <=> (S)-Lactate + Acetyl-CoA (R05508, EC 2.8.3.1). Catalysed by propionate CoA-transferase: K3721_13550.
* Trimethylamine N-oxide <=> Trimethylamine. Trimethylamine + NADPH + H+ + Oxygen <=> Trimethylamine N-oxide + NADP+ + H2O (R05623, EC 1.14.13.148). Catalysed by trimethylamine monooxygenase: K3721_16315.
* (4S,7R)-4-Isopropenyl-7-methyl-2-oxo-oxepanone <=> (3S)-6-Hydroxy-3-isopropenyl-heptanoate. (4S,7R)-4-Isopropenyl-7-methyl-2-oxo-oxepanone + H2O <=> (3S)-6-Hydroxy-3-isopropenyl-heptanoate (R06392, EC 3.1.1.83). Catalysed by epsilon-lactone hydrolase: K3721_15130.
* 1-Hydroxymethylnaphthalene <=> 1-Naphthaldehyde. 1-Hydroxymethylnaphthalene + NAD+ <=> 1-Naphthaldehyde + NADH + H+ (R06917, EC 1.1.1.1). Catalysed by S-(hydroxymethyl)glutathione dehydrogenase / alcohol dehydrogenase: K3721_13670; alcohol dehydrogenase, propanol-preferring: K3721_21975.
* (2-Naphthyl)methanol <=> 2-Naphthaldehyde. (2-Naphthyl)methanol + NAD+ <=> 2-Naphthaldehyde + NADH + H+ (R06927, EC 1.1.1.1). Catalysed by S-(hydroxymethyl)glutathione dehydrogenase / alcohol dehydrogenase: K3721_13670; alcohol dehydrogenase, propanol-preferring: K3721_21975.
* Phenylacetonitrile <=> 2-Phenylacetamide. Phenylacetonitrile + H2O <=> 2-Phenylacetamide (R07854, EC 4.2.1.84). Catalysed by nitrile hydratase subunit alpha: nthA; nitrile hydratase subunit beta: nthB.
* 2-Phenylacetamide <=> Phenylacetic acid. 2-Phenylacetamide + H2O <=> Phenylacetic acid + Ammonia (R02540, EC 3.5.1.4). Catalysed by amidase: K3721_06595, K3721_11835.
* Bromoxynil <=> 3,5-Dibromo-4-hydroxybenzamide. Bromoxynil + H2O <=> 3,5-Dibromo-4-hydroxybenzamide (R07780, EC 4.2.1.84). Catalysed by nitrile hydratase subunit alpha: nthA; nitrile hydratase subunit beta: nthB.
* Benzonitrile <=> Benzamide. Benzonitrile + H2O <=> Benzamide (R05596, EC 4.2.1.84). Catalysed by nitrile hydratase subunit alpha: nthA; nitrile hydratase subunit beta: nthB.
* Benzamide <=> Benzoate. Benzamide + H2O <=> Benzoate + Ammonia (R05590, EC 3.5.1.4). Catalysed by amidase: K3721_06595, K3721_11835.
* Trinitrotoluene <=> 4-Hydroxylamino-2,6-dinitrotoluene. Trinitrotoluene + 2 NADPH + 2 H+ <=> 4-Hydroxylamino-2,6-dinitrotoluene + 2 NADP+ + H2O (R08014, EC 1.-.-.-). Catalysed by N-ethylmaleimide reductase: K3721_10620.
* Trinitrotoluene <=> 4-Hydroxylamino-2,6-dinitrotoluene. Trinitrotoluene + 2 NADH + 2 H+ <=> 4-Hydroxylamino-2,6-dinitrotoluene + 2 NAD+ + H2O (R08017, EC 1.-.-.-). Catalysed by N-ethylmaleimide reductase: K3721_10620.
* Trinitrotoluene <=> 2-Hydroxylamino-4,6-dinitrotoluene. Trinitrotoluene + 2 NADH + 2 H+ <=> 2-Hydroxylamino-4,6-dinitrotoluene + 2 NAD+ + H2O (R08042, EC 1.-.-.-). Catalysed by N-ethylmaleimide reductase: K3721_10620.
* D-erythro-3-Hydroxyaspartate <=> Glyoxylate + Glycine. D-erythro-3-Hydroxyaspartate <=> Glycine + Glyoxylate (R09718, EC 4.1.3.41). Catalysed by 3-hydroxy-D-aspartate aldolase: K3721_21100.
* D-erythro-3-Hydroxyaspartate <=> Iminoaspartate. D-erythro-3-Hydroxyaspartate <=> Iminoaspartate + H2O (R13464, EC 4.2.1.184). Catalysed by (3S)-3-hydroxy-D-aspartate dehydratase: K3721_21105.
* 3,24-Dioxocholest-4-en-26-oyl-CoA <=> 3-Oxochol-4-en-24-oyl-CoA. 3,24-Dioxocholest-4-en-26-oyl-CoA + CoA <=> 3-Oxochol-4-en-24-oyl-CoA + Propanoyl-CoA (R13467, EC 2.3.1.16). Catalysed by acetyl-CoA acyltransferase: K3721_04190.
* 3,22-Dioxochol-4-en-24-oyl-CoA <=> 3-Oxopregnene-20-carboxyl-CoA. 3,22-Dioxochol-4-en-24-oyl-CoA + CoA <=> 3-Oxopregnene-20-carboxyl-CoA + Acetyl-CoA (R13471, EC 2.3.1.16). Catalysed by acetyl-CoA acyltransferase: K3721_04190.
* 3-[(3aS,4S,5R,7aS)-5-Hydroxy-7a-methyl-1-oxooctahydro-1H-inden-4-yl]-3-oxopropanoyl-CoA <=> (3aS,4S,5R,7aS)-5-Hydroxy-7a-methyl-1-oxooctahydro-1H-indene-4-carboxyl-CoA + Acetyl-CoA. 3-[(3aS,4S,5R,7aS)-5-Hydroxy-7a-methyl-1-oxooctahydro-1H-inden-4-yl]-3-oxopropanoyl-CoA + CoA <=> (3aS,4S,5R,7aS)-5-Hydroxy-7a-methyl-1-oxooctahydro-1H-indene-4-carboxyl-CoA + Acetyl-CoA (R13479, EC 2.3.1.16). Catalysed by acetyl-CoA acyltransferase: K3721_04190.
* 9-Carboxy-6-methyl-3,7-dioxononanoyl-CoA <=> 7-Carboxy-4-methyl-5-oxoheptanoyl-CoA. 9-Carboxy-6-methyl-3,7-dioxononanoyl-CoA + CoA <=> 7-Carboxy-4-methyl-5-oxoheptanoyl-CoA + Acetyl-CoA (R13483, EC 2.3.1.16). Catalysed by acetyl-CoA acyltransferase: K3721_04190.

Other genes on the map
* K3721_05390: 2Fe-2S iron-sulfur cluster binding domain-containing protein [K04755]
* K3721_13655: 3-keto-5-aminohexanoate cleavage protein [K27848; EC 2.3.1.318]
* K3721_21095: iminosuccinate reductase [K28178; EC 1.4.1.29]

Modules complete in this genome
* Ectoine biosynthesis, aspartate => ectoine (M00033)
* Pentose phosphate pathway, non-oxidative phase, fructose-6P => ribose-5P (M00007)
* Entner-Doudoroff pathway, glucose-6P => glyceraldehyde-3P + pyruvate (M00008)
* Ethylmalonyl pathway (M00373)
* Denitrification, nitrate => nitrogen (M00529)
* Assimilatory nitrate reduction, nitrate => ammonia (M00531)
* Sulfur oxidation, SOX system, thiosulfate => sulfate (M00595)
* CAM (Crassulacean acid metabolism), dark (M00168)
* CAM (Crassulacean acid metabolism), light (M00169)
* Ectoine degradation, ectoine => aspartate (M00919)
